Cardiolipin Biosynthesis CL(10:0/16:1(9Z)/18:1(11Z)/26:1(9Z)) (PW005540)

Organism: Saccharomyces cerevisiae S288C
Source: YMDB

Reactions of these enzymes among the pathway's metabolites:
1. PA(10:0/16:1(9Z)) + Hydrogen Ion + Cytidine triphosphate => Pyrophosphate + CDP-DG(10:0/16:1(9Z)); enzyme: Phosphatidate cytidylyltransferase (CDS1), Phosphatidate cytidylyltransferase, mitochondrial (TAM41)
2. CDP-DG(10:0/16:1(9Z)) + Glycerol 3-phosphate => PGP(16:0/16:0) + Hydrogen Ion + Cytidine monophosphate; enzyme: CDP-diacylglycerol--glycerol-3-phosphate 3-phosphatidyltransferase (PGS1)
3. PGP(16:0/16:0) + water => phosphate + PG(16:0/16:0); enzyme: Phosphatidylglycerophosphatase GEP4, mitochondrial (GEP4)
4. PG(16:0/16:0) + CDP-DG(18:1(11Z)/26:1(9Z)) => Cytidine monophosphate + Hydrogen Ion + CL(10:0/16:1(9Z)/18:1(11Z)/26:1(9Z)); enzyme: Cardiolipin synthase (CRD1)
5. CL(10:0/16:1(9Z)/18:1(11Z)/26:1(9Z)) => 1-MLCL(0:0/16:0/16:0/16:0); enzyme: Cld1p (N1P9W4)
6. 2-MLCL(16:0/16:0/16:0/0:0) => CL(10:0/16:1(9Z)/18:1(11Z)/26:1(9Z)); enzyme: Taz1p (N1NWI7)

Proteins:
Probable 1-acyl-sn-glycerol-3-phosphate acyltransferase (SLC1, YDL052C, P33333); Glycerol-3-phosphate O-acyltransferase 1 (GPT1, YBL011W, P32784); Glycerol-3-phosphate O-acyltransferase 2 (GPT2, YKR067W, P36148); Lysophospholipid acyltransferase (ALE1, YOR175C, Q08548); CDP-diacylglycerol--glycerol-3-phosphate 3-phosphatidyltransferase (PGS1, YCL004W, P25578); Phosphatidate cytidylyltransferase (CDS1, YBR029C, P38221); Cardiolipin synthase (CRD1, YDL142C, Q07560); Lipase 5 (TGL5, YOR081C, Q12043); Lipase 4 (TGL4, YKR089C, P36165); Phosphatidylglycerophosphatase GEP4, mitochondrial (GEP4, YHR100C, P38812); Taz1p (N1NWI7); Cld1p (N1P9W4); Mitochondrial distribution and morphology protein 35 (MDM35, YKL053C-A, O60200); Mitochondrial distribution and morphology protein 10 (MDM10, YAL010C, P18409); Maintenance of mitochondrial morphology protein 1 (MMM1, YLL006W, P41800); Mitochondrial distribution and morphology protein 34 (MDM34, YGL219C, P53083); Phosphatidate cytidylyltransferase, mitochondrial (TAM41, YGR046W, P53230); Protein UPS1, mitochondrial (UPS1, YLR193C, Q05776); Lysophosphatidic acid:oleoyl-CoA acyltransferase 1 (LOA1, YPR139C, Q06508); Mitochondrial distribution and morphology protein 12 (MDM12, YOL009C, Q92328)

Metabolites:
Coenzyme A; Glycerol 3-phosphate; Pyrophosphate; LPA(16:0/0:0); Cytidine triphosphate; Palmityl-CoA; Dihydroxyacetone phosphate; Cytidine monophosphate; NADPH; NADP; hexadec-2-enoyl-CoA; palmitoyl-CoA; hydron; water; phosphate; PA(16:0/16:1(9Z)); CL(10:0/16:1(9Z)/18:1(11Z)/26:1(9Z)); 1-MLCL(0:0/16:0/16:0/16:0); 2-MLCL(16:0/16:0/16:0/0:0); CDP-DG(10:0/16:1(9Z)); CDP-DG(18:1(11Z)/26:1(9Z)); PA(10:0/16:1(9Z)); PGP(16:0/16:0); PG(16:0/16:0); Glycerone phosphate